Cardiolipin Biosynthesis CL(a-13:0/a-25:0/i-19:0/a-21:0) (SMP0045172, PW046076)

Organism: Homo sapiens
Category: Disease

Description:
Cardiolipin (CL) is an important component of the inner mitochondrial membrane where it constitutes about 20% of the total lipid composition. It is essential for the optimal function of numerous enzymes that are involved in mitochondrial energy metabolism. (Wikipedia) Cardiolipin biosynthesis occurs mainly in the mitochondria, but there also exists an alternative synthesis route for CDP-diacylglycerol that takes place in the endoplasmic reticulum. This second route may supplement this pathway. All membrane-localized enzymes are coloured dark green in the image. First, dihydroxyacetone phosphate (or glycerone phosphate) from glycolysis is used by the cytosolic enzyme glycerol-3-phosphate dehydrogenase [NAD(+)] to synthesize sn-glycerol 3-phosphate. Second, the mitochondrial outer membrane enzyme glycerol-3-phosphate acyltransferase esterifies an acyl-group to the sn-1 position of sn-glycerol 3-phosphate to form 1-acyl-sn-glycerol 3-phosphate (lysophosphatidic acid or LPA). Third, the enzyme 1-acyl-sn-glycerol-3-phosphate acyltransferase converts LPA into phosphatidic acid (PA or 1,2-diacyl-sn-glycerol 3-phosphate) by esterifying an acyl-group to the sn-2 position of the glycerol backbone. PA is then transferred to the inner mitochondrial membrane to continue cardiolipin synthesis. Fourth, magnesium-dependent phosphatidate cytidylyltransferase catalyzes the conversion of PA into CDP-diacylglycerol. Fifth, CDP-diacylglycerol--glycerol-3-phosphate 3-phosphatidyltransferase synthesizes phosphatidylglycerophosphate (PGP). Sixth, phosphatidylglycerophosphatase and protein-tyrosine phosphatase dephosphorylates PGP to form phosphatidylglycerol (PG). Last, cardiolipin synthase catalyzes the synthesis of cardiolipin by transferring a phosphatidyl group from a second CDP-diacylglycerol to PG. It requires a divalent metal cation cofactor. Newly synthesized cardiolipins undergo remodeling, a process carried out by the enzyme tafazzin. A mutated tafazzin gene disrupts this post-synthetic remodeling and causes Barth syndrome (BTHS), an X-linked human disease (PMID: 16973164). BTHS patients seem to lack acyl specificity and consequently, many potential cardiolipin species can exist (PMID: 16226238).

Reactions:
1. NADH + Dihydroxyacetone phosphate + Hydrogen Ion => NAD + Glycerol 3-phosphate; enzyme: Glycerol-3-phosphate dehydrogenase [NAD(+)], cytoplasmic (GPD1)
2. Anteisotridecanoyl-CoA + Glycerol 3-phosphate => Coenzyme A + LPA(a-13:0/0:0); enzyme: Glycerol-3-phosphate acyltransferase 1, mitochondrial (GPAM)
3. Anteisopentacosanoyl-CoA + LPA(a-13:0/0:0) => Coenzyme A + PA(a-13:0/a-25:0); enzyme: 1-acyl-sn-glycerol-3-phosphate acyltransferase epsilon (AGPAT5)
4. Cytidine triphosphate + PA(a-13:0/a-25:0) => CDP-DG(a-13:0/a-25:0) + Pyrophosphate; enzyme: Phosphatidate cytidylyltransferase 2 (CDS2); EC 2.7.7.41
5. CDP-DG(a-13:0/a-25:0) + Glycerol 3-phosphate => PGP(a-13:0/a-25:0) + Cytidine monophosphate; enzyme: CDP-diacylglycerol--glycerol-3-phosphate 3-phosphatidyltransferase, mitochondrial (PGS1); EC 2.7.8.5
6. PGP(a-13:0/a-25:0) + Water => PG(a-13:0/a-25:0) + Phosphate; enzyme: Phosphatidylglycerophosphatase and protein-tyrosine phosphatase 1 (PTPMT1)
7. PG(a-13:0/a-25:0) + CDP-DG(i-19:0/a-21:0) => Cytidine monophosphate + CL(a-13:0/a-25:0/i-19:0/a-21:0); enzyme: Cardiolipin synthase (CRLS1)

Linked pathways:
Glycolysis via Dihydroxyacetone phosphate

Proteins:
Phosphatidate cytidylyltransferase 2 (CDS2, O95674); Cardiolipin synthase (CRLS1, Q9UJA2); CDP-diacylglycerol--glycerol-3-phosphate 3-phosphatidyltransferase, mitochondrial (PGS1, Q32NB8); Glycerol-3-phosphate acyltransferase 1, mitochondrial (GPAM, Q9HCL2); Glycerol-3-phosphate dehydrogenase [NAD(+)], cytoplasmic (GPD1, P21695); Phosphatidylglycerophosphatase and protein-tyrosine phosphatase 1 (PTPMT1, Q8WUK0); 1-acyl-sn-glycerol-3-phosphate acyltransferase epsilon (AGPAT5, Q9NUQ2)

Metabolites:
Anteisopentacosanoyl-CoA; Anteisotridecanoyl-CoA; CDP-DG(a-13:0/a-25:0); CDP-DG(i-19:0/a-21:0); CL(a-13:0/a-25:0/i-19:0/a-21:0); Coenzyme A; Cytidine monophosphate; Cytidine triphosphate; Dihydroxyacetone phosphate; Glycerol 3-phosphate; Hydrogen Ion; LPA(a-13:0/0:0); NAD; NADH; PA(a-13:0/a-25:0); PG(a-13:0/a-25:0); PGP(a-13:0/a-25:0); Phosphate; Pyrophosphate; Water

References:
PMID 16678169, PMID 21173190, PMID 22409430, PMID 18238778, PMID 16460752, PMID 24549054, PMID 7772607, PMID 14702039, PMID 17974005